Cardiolipin Biosynthesis CL(15:0/i-15:0/i-20:0/a-21:0) (SMP0301107)

Organism: Mus musculus
Category: Metabolite Pathway / Metabolic

Description:
Cardiolipin (CL) is an important component of the inner mitochondrial membrane where it constitutes about 20% of the total lipid composition. It is essential for the optimal function of numerous enzymes that are involved in mitochondrial energy metabolism (Wikipedia). Cardiolipin biosynthesis occurs mainly in the mitochondria, but there also exists an alternative synthesis route for CDP-diacylglycerol that takes place in the endoplasmic reticulum. This second route may supplement this pathway. All membrane-localized enzymes are coloured dark green in the image. First, dihydroxyacetone phosphate (or glycerone phosphate) from glycolysis is used by the cytosolic enzyme glycerol-3-phosphate dehydrogenase [NAD(+)] to synthesize sn-glycerol 3-phosphate. Second, the mitochondrial outer membrane enzyme glycerol-3-phosphate acyltransferase esterifies an acyl-group to the sn-1 position of sn-glycerol 3-phosphate to form 1-acyl-sn-glycerol 3-phosphate (lysophosphatidic acid or LPA). Third, the enzyme 1-acyl-sn-glycerol-3-phosphate acyltransferase converts LPA into phosphatidic acid (PA or 1,2-diacyl-sn-glycerol 3-phosphate) by esterifying an acyl-group to the sn-2 position of the glycerol backbone. PA is then transferred to the inner mitochondrial membrane to continue cardiolipin synthesis. Fourth, magnesium-dependent phosphatidate cytidylyltransferase catalyzes the conversion of PA into CDP-diacylglycerol. Fifth, CDP-diacylglycerol--glycerol-3-phosphate 3-phosphatidyltransferase synthesizes phosphatidylglycerophosphate (PGP). Sixth, phosphatidylglycerophosphatase and protein-tyrosine phosphatase dephosphorylates PGP to form phosphatidylglycerol (PG). Last, cardiolipin synthase catalyzes the synthesis of cardiolipin by transferring a phosphatidyl group from a second CDP-diacylglycerol to PG. It requires a divalent metal cation cofactor.

Reactions among these elements:
1. Dihydroxyacetone phosphate + NADH => Glycerol 3-phosphate + NAD; catalysed by Glycerol-3-phosphate dehydrogenase [NAD(+)], cytoplasmic (Gpd1)
2. CDP-DG(15:0/15:0) + Glycerol 3-phosphate => PGP(15:0/15:0) + Cytidine monophosphate; catalysed by CDP-diacylglycerol--glycerol-3-phosphate 3-phosphatidyltransferase, mitochondrial

Proteins:
Glycerol-3-phosphate dehydrogenase [NAD(+)], cytoplasmic (Gpd1, P13707); Glycerol-3-phosphate dehydrogenase [NAD(+)], cytoplasmic (Gpd1, Q5DTS5); 1-Acyl-sn-glycerol-3-phosphate acyltransferase epsilon (Agpat5, Q9D1E8); 1-acyl-sn-glycerol-3-phosphate acyltransferase epsilon (Agpat5, Q8CGN6); Phosphatidate cytidylyltransferase 2 (Cds2, Q99L43); Phosphatidate cytidylyltransferase 2 (Cds2, Q6NSU1); CDP-diacylglycerol--glycerol-3-phosphate 3-phosphatidyltransferase, mitochondrial (Pgs1, Q8BHF7); CDP-diacylglycerol--glycerol-3-phosphate 3-phosphatidyltransferase, mitochondrial (Pgs1, Q8R4R7); Phosphatidylglycerophosphatase and protein-tyrosine phosphatase 1 (Ptpmt1, Q66GT5); Phosphatidylglycerophosphatase and protein-tyrosine phosphatase 1 (Ptpmt1, Q9D622); Glycerol-3-phosphate acyltransferase; Cardiolipin synthase

Genes in the diagram:
Gpam, Crls1

Metabolites:
CDP-DG(15:0/15:0); Coenzyme A; Cytidine monophosphate; Cytidine triphosphate; Dihydroxyacetone phosphate; Glycerol 3-phosphate; Hydrogen Ion; LysoPA(15:0/0:0); NAD; NADH; Oleoyl-CoA; PA(15:0/15:0); PG(16:0/16:0); PGP(15:0/15:0); Phosphate; Pyrophosphate; Tetradecanoyl-CoA ; Water

References:
PMID 3027100, PMID 3755721, PMID 3015943, PMID 1721057, PMID 16682971, PMID 16141072